RAW264_7_withacetate_lactate (mabouelkheirdepauw/modelwithlactateandacetate): Nuclear
Organism: Mus musculus
31 reactions.

1. Acetyl CoA transport  nuclear
   Acetyl-CoA [cytoplasm] <=> Acetyl-CoA [nucleus]

2. Acetylcholin transport, nuclear trhough pores
   Acetylcholine [nucleus] <=> Acetylcholine [cytoplasm]

3. ATP diffusion in nucleus
   ATP [cytoplasm] <=> ATP [nucleus]

4. Choline transport, nuclear through pores
   Choline [cytoplasm] <=> Choline [nucleus]

5. Coenzyme A transport  nuclear
   CoA [cytoplasm] <=> CoA [nucleus]

6. CTP diffusion in nucleus
   CTP [cytoplasm] <=> CTP [nucleus]

7. DATP diffusion in nucleus
   dATP [cytoplasm] <=> dATP [nucleus]

8. DCTP diffusion in nucleus
   dCTP [cytoplasm] <=> dCTP [nucleus]

9. DIDP nuclear transport
   dIDP [cytoplasm] <=> dIDP [nucleus]

10. DITP nuclear transport
   dITP [cytoplasm] <=> dITP [nucleus]

11. DNAD transport, nuclear trhough pore
   Deamino-NAD+ [cytoplasm] <=> Deamino-NAD+ [nucleus]

12. DUDP nuclear transport
   dUDP [cytoplasm] <=> dUDP [nucleus]

13. DUMP nuclear transport
   dUMP [cytoplasm] <=> dUMP [nucleus]

14. Deoxyuridine  transport in nucleus
   Deoxyuridine [cytoplasm] <=> Deoxyuridine [nucleus]

15. Hydrogen peroxide nuclear transport
   Hydrogen peroxide [cytoplasm] <=> Hydrogen peroxide [nucleus]

16. H2O transport  nuclear
   H2O [nucleus] <=> H2O [cytoplasm]

17. IDP nuclear transport
   IDP [cytoplasm] <=> IDP [nucleus]

18. ITP nuclear transport
   ITP [cytoplasm] <=> ITP [nucleus]

19. Inositol 1,4-bisphosphate nuclear transport (diffusion)
   1D-myo-Inositol 1;4-bisphosphate [cytoplasm] <=> 1D-myo-Inositol 1;4-bisphosphate [nucleus]

20. Inositol 1-phosphate nuclear transport (diffusion)
   1D-myo-Inositol 1-phosphate [cytoplasm] <=> 1D-myo-Inositol 1-phosphate [nucleus]

21. NAD transport  nuclear through pores
   NAD+ [nucleus] <=> NAD+ [cytoplasm]

22. Ammonia nuclear transport
   Ammonium [cytoplasm] <=> Ammonium [nucleus]

23. NICRNT transport, nuclear trhough pore
   Nicotinate D-ribonucleotide [cytoplasm] <=> Nicotinate D-ribonucleotide [nucleus]

24. NMN transport, nuclear trhough pore
   NMN [cytoplasm] <=> NMN [nucleus]

25. Superoxide anion transport via diffusion (nucleus)
   Superoxide anion [cytoplasm] <=> Superoxide anion [nucleus]

26. O2 transport (diffusion), nucleus
   O2 [cytoplasm] <=> O2 [nucleus]

27. Phosphatidylinositol 4,5-bisphosphate nuclear transport (diffusion)
   phosphatidylinositol 4;5-bisphosphate (Homo sapiens) [cytoplasm] <=> phosphatidylinositol 4;5-bisphosphate (Homo sapiens) [nucleus]

28. Phosphatidylinositol 4-phosphate nuclear transport (diffusion)
   1-Phosphatidyl-1D-myo-inositol 4-phosphate (Homo sapiens) [cytoplasm] <=> 1-Phosphatidyl-1D-myo-inositol 4-phosphate (Homo sapiens) [nucleus]

29. Phosphatidylinositol nuclear transport (diffusion)
   phosphatidylinositol (homo sapiens) [cytoplasm] <=> phosphatidylinositol (homo sapiens) [nucleus]

30. Phosphatidate transport, nuclear
   phosphatidic acid (homo sapiens) [cytoplasm] <=> phosphatidic acid (homo sapiens) [nucleus]

31. Phosphate transport, nuclear
   Phosphate [nucleus] <=> Phosphate [cytoplasm]